One subsystem of UTI89 (PaulineGHG/aucomana), a genome-scale metabolic model of an organism or community that the file does not name: 3 reactions and 6 genes.

reaction | equation | compartment | EC | gene rule | PMID
CadA, subunit of lysine decarboxylase | L-lysine + H+ => cadaverine + CO2 | cytosol | - | (UTI89_C4728) or (UTI89_C0201) | -
RXN0-7317 | cadaverine + 2-oxoglutarate <=> 5-aminopentanal + glutamate | cytosol | - | UTI89_C3511 | -
hypothetical protein YgaF | 5-aminopentanal + NAD+ + H2O => 5-aminopentanoate + NADH + 2 H+ | cytosol | - | (UTI89_C3015) or (UTI89_C0341) or (UTI89_C1663) | -

Subsystem: L-lysine degradation X